2702.492 (emmamglass/bacterialvaginosis_interactions), a genome-scale metabolic model of Gardnerella vaginalis: subsystems with one or two reactions
The model file names no subsystems; reactions are grouped by the subsystem or pathway that their identifiers have in BiGG, VMH, KEGG or MetaCyc, so a group may be only a fragment of its pathway.
The model names genes by KEGG entries, such as gva:HMPREF0424_1220. These are probably homologs, not this organism's own genes.

Ubiquinone and other terpenoid-quinone biosynthesis
1. Tyrosine Transaminase (rxn37937_c), EC 2.6.1.1, 2.6.1.5, 2.6.1.57
   L-Tyrosine + 2-Oxoglutarate <=> p-hydroxyphenylpyruvate + L-Glutamate  (cytosol)
   Genes: gva:HMPREF0424_1220 or gva:HMPREF0424_0235
2. rxn04673 (rxn04673_c), EC 2.5.1.-
   1-4-Dihydroxy-2-naphthoate + Phytyl diphosphate => Demethylphylloquinone + CO2 + PPi + 2 H+  (cytosol)
   Genes: gva:HMPREF0424_0615

molybdenum cofactor biosynthesis
1. ATP:molybdopterin adenylyltransferase (rxn16574_c), EC 2.7.7.75
   Molybdopterin + ATP <=> 5'-O-{[({[(5aR,8R,9aR)-2-amino-4-oxo-6-sulfanyl-7-sulfido-3,5,5a,8,9a,10-hexahydro-4H-pyrano[3,2-g]pteridin-8-yl]methoxy}phosphinato)oxy]phosphinato}adenosine + PPi  (cytosol)
   Genes: bbay:A4V04_07180
2. Adenylyl-Molybdopterin:Molybdate Molybdate Transferase (Amp-Forming) (rxn16583_c), EC 2.10.1.1
   Molybdate + 5'-O-{[({[(5aR,8R,9aR)-2-amino-4-oxo-6-sulfanyl-7-sulfido-3,5,5a,8,9a,10-hexahydro-4H-pyrano[3,2-g]pteridin-8-yl]methoxy}phosphinato)oxy]phosphinato}adenosine + H+ <=> Mo-molybdopterin + AMP + H2O  (cytosol)
   Genes: iva:Isova_2221 or lxl:KDY119_02433 or aai:AARI_04680

Inositol phosphate metabolism
1. 1D-myo-Inositol 1-phosphate phosphohydrolase (rxn30897_c), EC 3.1.3.25
   Inositol 1-phosphate + H2O => L-Inositol + Phosphate  (cytosol)
   Genes: gva:HMPREF0424_0896
2. 1D-myo-Inositol 4-phosphate phosphohydrolase (rxn28169_c), EC 3.1.3.25
   Inositol 4-phosphate + H2O => Phosphate + L-Inositol  (cytosol)
   Genes: gva:HMPREF0424_0896

Benzoate degradation
1. 4-Carboxymethylbut-3-en-4-olide enol-lactonohydrolase (rxn02144_c), EC 3.1.1.24
   3-oxoadipate-enol-lactone + H2O <=> 3-Oxoadipate + H+  (cytosol)
   Genes: gau:GAU_3020

cyanate degradation
1. Carbonic acid hydro-lyase (rxn37640_c), EC 4.2.1.1
   H2CO3 + H+ <=> H2O + CO2  (cytosol)
   Genes: gvh:HMPREF9231_0030

Steroid hormone biosynthesis
1. Estrone 3-sulfate sulfohydrolase (rxn02798_c), EC 3.1.6.1, 3.1.6.2
   Estrone 3-sulfate + H2O => Estrone + Sulfate + H+  (cytosol)
   Genes: vir:X953_15095

superpathway of seleno-compound metabolism
1. O3-Acetyl-L-serine acetate-lyase (adding hydrogen sulfide) (rxn35480_c), EC 2.5.1.47
   O-Acetyl-L-serine + Selenide <=> Selenocysteine + Acetate  (cytosol)
   Genes: gvg:HMPREF0421_21031 or pfla:Pflav_073950

Glutathione metabolism
1. Cytosol Aminopeptidase (rxn31689_c), EC 3.4.11.1, 3.4.11.2, 3.4.11.23
   R-S-Cysteinylglycine + H2O <=> R-S-Alanine + Glycine  (cytosol)
   Genes: gvg:HMPREF0421_21190
2. L-cysteinylglycine dipeptidase (rxn32991_c), EC 3.4.11.1, 3.4.11.2, 3.4.11.23
   Cys-Gly + H2O <=> Glycine + L-Cysteine  (cytosol)
   Genes: gvg:HMPREF0421_21190

glycerol degradation V
1. Phosphoenolpyruvate:glycerone phosphotransferase (rxn00745_c), EC 2.7.1.121
   Glycerone + Phosphoenolpyruvate => Pyruvate + Glycerone-phosphate  (cytosol)
   Genes: aey:CDG81_05300

enterobacterial common antigen biosynthesis
1. Udp-N-Acetyl-D-Glucosamine:Undecaprenyl-Phosphate N-Acetyl-D-Glucosamine Phosphotransferase (rxn08040_c), EC 2.7.8.33
   UDP-N-acetylglucosamine + Undecaprenylphosphate <=> Undecaprenyl diphospho N-acetyl-glucosamine + UMP  (cytosol)
   Genes: gva:HMPREF0424_1083

Ascorbate and aldarate metabolism
1. rxn07486 (rxn07486_c), EC 2.7.1.69
   L-Ascorbate + Protein N-pros-phosphohistidine <=> L-Ascorbate 6-phosphate + Protein histidine  (cytosol)
   Genes: gva:HMPREF0424_1267 or gva:HMPREF0424_0633 or gva:HMPREF0424_1264 or gva:HMPREF0424_1266

Aminoacyl-tRNA biosynthesis
1. Glu-Trna(Gln):L-Glutamine Amido-Ligase(Adp-Forming) (rxn10534_c), EC 6.3.5.7
   Glu-tRNA(Gln) + H2O + ATP + L-Glutamine <=> Gln-tRNA(Gln) + ADP + Phosphate + L-Glutamate + H+  (cytosol)
   Genes: gvg:HMPREF0421_20064 or nac:AQV86_03005 or gvg:HMPREF0421_20065 or gvg:HMPREF0421_20063
2. Asp-tRNA(Asn):L-glutamine amido-ligase (ADP-forming) (rxn11595_c), EC 6.3.5.6
   Asn-tRNA(Asn) + ADP + Phosphate + L-Glutamate + 2 H+ <=> Asp-tRNA(Asn) + H2O + ATP + L-Glutamine  (cytosol)
   Genes: gvg:HMPREF0421_20064 or nac:AQV86_03005 or gvg:HMPREF0421_20065 or gvg:HMPREF0421_20063

Nitrogen metabolism
1. ATP:carbamate phosphotransferase (rxn01016_c), EC 2.7.2.2
   Carbamate + ATP <=> ADP + Carbamoylphosphate  (cytosol)
   Genes: gva:HMPREF0424_0918 or gva:HMPREF0424_0917 or haxi:HAALTHF_04080n or taa:NMY3_02481

Pentose and glucuronate interconversions
1. GALU (rxn38117_c), EC 2.7.7.9
   UTP + Glucose-1-phosphate <=> UDP-glucose + PPi  (cytosol)
   Genes: gva:HMPREF0424_0790
2. 2-Dehydro-3-Deoxy-D-Pentonate Glycolaldehyde-Lyase (Pyruvate-Forming) (rxn01306_c), EC 4.1.2.28
   2-Dehydro-3-deoxy-D-xylonate <=> Pyruvate + Glycolaldehyde  (cytosol)
   Genes: est:DN752_12410

Chlorocyclohexane and chlorobenzene degradation
1. Chloroacetic acid halidohydrolase (rxn03599_c), EC 3.8.1.2, 3.8.1.3
   Chloroacetic acid + H2O <=> Cl- + H+ + Glycolate  (cytosol)
   Genes: gva:HMPREF0424_0848

Biosynthesis of ansamycins
1. 1-deoxy-1-imino-D-erythrose 4-phosphate synthase (rxn38499_c), EC 2.2.1.1
   Aminofructose 6-phosphate + ribose-5-phosphate <=> Iminoerythrose 4-phosphate + Sedoheptulose7-phosphate  (cytosol)
   Genes: gva:HMPREF0424_0902

Biotin metabolism
1. Biotin:CoA ligase (AMP-forming) (rxn00792_c), EC 6.2.1.11, 6.3.4.10, 6.3.4.11
   BIOT + ATP => Biotinyl-5-AMP + PPi  (cytosol)
   Genes: wci:WS105_0555 or gva:HMPREF0424_1201
2. Biotinyl-5'-AMP:apo-[carboxylase] ligase (AMP-forming) (rxn06864_c), EC 6.3.4.10, 6.3.4.11, 6.3.4.15
   Apo-[carboxylase] + Biotinyl-5-AMP <=> Holo-[carboxylase] + AMP + 2 H+  (cytosol)
   Genes: wci:WS105_0555 or gva:HMPREF0424_1201

Limonene and pinene degradation
1. 4-isopropenyl-7-methyloxepan-2-one lactonohydrolase (rxn14136_c), EC 3.1.1.83
   (4S,7R)-4-Isopropenyl-7-methyl-2-oxo-oxepanone + H2O => (3S)-6-Hydroxy-3-isopropenyl-heptanoate + H+  (cytosol)
   Genes: lmoi:VV02_08280

Caprolactam degradation
1. epsilon-Caprolactone lactonohydrolase (rxn02663_c), EC 3.1.1.-, 3.1.1.17
   2-Oxepanone + H2O => 6-Hydroxyhexanoate + H+  (cytosol)
   Genes: lmoi:VV02_08280

lactose degradation II
1. 3-Ketolactose Hydrolase (rxn38162_c), EC 3.2.1.23
   3-Ketolactose + H2O <=> beta-D-Glucose + 3-Keto-beta-D-galactose  (cytosol)
   Genes: bbf:BBB_0459

Cyanoamino acid metabolism
1. (R)-Prunasin beta-D-glucohydrolase (rxn15343_c), EC 3.2.1.118
   H2O + (R)-Prunasin <=> Mandelonitrile + ALPHA-D-GLUCOSE  (cytosol)
   Genes: noa:BKM31_32915 or now:GBF35_11770
2. amygdalin beta-glucosidase (rxn15387_c), EC 3.2.1.117
   (R)-Prunasin + ALPHA-D-GLUCOSE <=> (R)-Amygdalin + H2O  (cytosol)
   Genes: noa:BKM31_32915 or now:GBF35_11770

Phenylpropanoid biosynthesis
1. Beta-D-Glucosyl-2-Coumarinate Glucohydrolase (rxn33569_c), EC 3.2.1.21
   beta-D-Glucosyl-2-coumarinate + H2O <=> 2-Coumarinate + beta-D-Glucose  (cytosol)
   Genes: noa:BKM31_32915 or now:GBF35_11770

Chloroalkane and chloroalkene degradation
1. cis-3-Chloro-2-propene-1-ol:NAD+ oxidoreductase (rxn14089_c), EC 1.1.1.1
   cis-3-Chloro-2-propene-1-ol + NAD <=> cis-3-Chloroallyl aldehyde + NADH + H+  (cytosol)
   Genes: gva:HMPREF0424_0254
2. rxn04782 (rxn04782_c), EC 4.1.1.-
   H+ + 3-Oxopropanoate <=> CO2 + Acetaldehyde  (cytosol)

Naphthalene degradation
1. Alcohol:Nad+ Oxidoreductase (rxn31891_c), EC 1.1.1.1
   (2-Naphthyl)methanol + NAD <=> 2-Naphthaldehyde + NADH + H+  (cytosol)
   Genes: gva:HMPREF0424_0254
2. 1-Hydroxymethylnaphthalene:Nad+ Oxidoreductase (rxn04726_c), EC 1.1.1.1
   1-Naphthalenemethanol + NAD <=> 1-Naphthaldehyde + NADH + H+  (cytosol)
   Genes: gva:HMPREF0424_0254

Fatty Acid Degradation
1. primary_alcohol:NAD+ oxidoreductase (rxn05871_c), EC 1.1.1.1, 1.1.1.71
   1-Alcohol + NAD <=> RCHO + NADH + H+  (cytosol)
   Genes: gva:HMPREF0424_0254
2. Acetyl-Coa C-Acyltransferase, Putative / 3-Ketoacyl-Coa Thiolase, Putative (rxn31210_c), EC 2.3.1.9
   2 Acetyl-CoA <=> CoA + Acetoacetyl-CoA  (cytosol)
   Genes: gva:HMPREF0424_0362

Butanoate metabolism
1. butanal dehydrogenase (rxn34627_c), EC 1.2.1.10, 1.2.1.57, 1.2.1.87
   Butanal + NAD + CoA <=> Butyryl-CoA + NADH + H+  (cytosol)
   Genes: gva:HMPREF0424_0254
2. 4-Hydroxybutanoate:NAD+ oxidoreductase (rxn38972_c), EC 1.1.1.61, 1.2.1.16
   4-Oxobutanoate + NADH + H+ <=> 4-Hydroxybutanoate + NAD  (cytosol)
   Genes: gva:HMPREF0424_0561

D-Alanine metabolism
1. ALAR (rxn38030_c), EC 5.1.1.1
   L-Alanine <=> D-Alanine  (cytosol)
   Genes: gva:HMPREF0424_1052 or coa:DR71_1499 or rrs:RoseRS_2559
2. ALAALAr (rxn38070_c), EC 6.3.2.4
   2 D-Alanine + ATP => ADP + Phosphate + H+ + Ala-Ala  (cytosol)
   Genes: gva:HMPREF0424_1233

Styrene degradation
1. Acrylamidase (rxn38278_c), EC 3.5.1.4
   Acrylamide + H2O => Acrylate + NH3  (cytosol)
   Genes: vei:Veis_0353 or lagg:B0E33_10030

Tryptophan metabolism
1. Indole Acetamide Hydrolase (rxn38702_c), EC 3.5.1.4
   Indole-3-acetamide + H2O => Indoleacetate + NH3  (cytosol)
   Genes: vei:Veis_0353 or lagg:B0E33_10030
2. Acetyl-CoA:aralkylamine N-acetyltransferase (rxn02084_c), EC 2.3.1.87
   Serotonin + Acetyl-CoA => N-Acetylserotonin + CoA + H+  (cytosol)
   Genes: sff:FOB90_08355

Synthesis and degradation of ketone bodies
1. Hydroxymethylglutaryl Coa Synthase, Mitochondrial (rxn30395_c), EC 2.3.3.10, 4.1.3.5
   Acetoacetyl-CoA + H2O + Acetyl-CoA => CoA + H+ + HMG-CoA  (cytosol)
   Genes: gva:HMPREF0424_0359

Sulfur metabolism
1. alkanesulfonate, reduced-FMN:oxygen oxidoreductase (rxn07204_c), EC 1.14.14.5
   Alkanesulfonate + FMNH2 + O2 <=> H2O + FMN + Sulfite + RCHO  (cytosol)
   Genes: pam:PANA_1376

Histidine metabolism
1. 5-Amino-2-oxopentanoate:2-oxoglutarate aminotransferase (rxn38148_c), EC 2.6.1.9
   imidazole acetol-phosphate + L-Glutamate <=> L-histidinol-phosphate + 2-Oxoglutarate  (cytosol)
   Genes: gva:HMPREF0424_0235

Glycosphingolipid biosynthesis - ganglio series
1. N-Acetyl-D-galactosaminyl-(N-acetylneuraminyl)-D-galactosyl-D- glucosylceramide N-acetylhexosaminohydrolase (rxn15478_c), EC 3.2.1.52
   GM2 + H2O <=> N-Acetyl-beta-D-galactosamine + GM3  (cytosol)
   Genes: vig:BKP57_05100

Butirosin and neomycin biosynthesis
1. FMN reductase (rxn13939_c), EC 1.5.1.-, 1.5.1.29, 1.5.1.38
   NADPH + FMN + H+ <=> NADP + FMNH2  (cytosol)
   Genes: gvg:HMPREF0421_20229

Fatty acid elongation
1. Acetyl-Coa C-Acyltransferase, Putative / 3-Ketoacyl-Coa Thiolase, Putative (rxn19980_c), EC 2.3.1.16, 2.3.1.9
   Acetyl-CoA + Butyryl-CoA <=> 3-Oxohexanoyl-CoA + CoA  (cytosol)
   Genes: gva:HMPREF0424_0362

Carotenoid biosynthesis
1. 4,4'-Diapophytoene:Fad Oxidoreductase (rxn07468_c), EC 1.3.8.2
   Dehydrosqualene => 4,4'-Diaponeurosporene + 6 H+  (cytosol)
2. 4,4'-Diapophytoene:Fad Oxidoreductase (rxn39847_c), EC 1.3.8.o
   3 FADH2 + 4,4'-Diaponeurosporene => 3 FAD + Dehydrosqualene  (cytosol)

nitrogen fixation II (flavodoxin)
1. rxn46323_c, EC 1.19.6.1
   N2 + 4 Reduced-flavodoxins + 16 H2O + 16 ATP <=> H2 + 4 Oxidized-flavodoxins + 16 ADP + 16 Phosphate + 2 NH3 + 6 H+  (cytosol)

beta-Alanine metabolism
1. L-Alanine:3-oxopropanoate aminotransferase (rxn00656_c), EC 2.6.1.18
   3-Oxopropanoate + L-Alanine <=> beta-Alanine + Pyruvate  (cytosol)

assimilatory sulfate reduction II
1. SULFITE-REDUCTASE-FERREDOXIN-RXN (rxn27266_c), EC 1.8.7.1
   3 H2O + H2S + 6 Oxidized-ferredoxins <=> 6 H+ + Sulfite + 6 Reduced-ferredoxins  (cytosol)

pyoverdine I biosynthesis
1. RXN-11126 (rxn21417_c)
   2 N5-formyl-N5-hydroxy-L-ornithine + L-Lysine + L-2,4-Diaminobutyrate + L-Glutamate + L-Arginine + 2 L-Serine + L-Tyrosine + 2 L-Threonine <=> ferribactin + 12 H2O  (cytosol)
2. rxn42091_c
   11 ATP + L-Glutamate + L-Lysine + L-Arginine + 2 L-Serine + L-Tyrosine + 2 L-Threonine + L-2,4-Diaminobutyrate + 2 N5-formyl-N5-hydroxy-L-ornithine <=> H2O + 11 PPi + 11 AMP + 22 H+ + ferribactin  (cytosol)

archaetidylserine and archaetidylethanolamine biosynthesis
1. rxn45744_c
   (2S)-2,3-bis{[(3R,7R,11R)-3,7,11,15-tetramethylhexadecyl]oxy}propyl phosphate + 16 Oxidized-ferredoxins <=> 2,3-Bis-O-(geranylgeranyl)glycerol 1-phosphate + 16 H+ + 16 Reduced-ferredoxins  (cytosol)
2. rxn46348_c, EC 1.3.1.101
   8 NAD(P)+ + (2S)-2,3-bis{[(3R,7R,11R)-3,7,11,15-tetramethylhexadecyl]oxy}propyl phosphate <=> 8 H+ + 2,3-Bis-O-(geranylgeranyl)glycerol 1-phosphate + 8 NADH-P-OR-NOP  (cytosol)

cellulose degradation I (cellulosome)
1. rxn46555_c
   Cellotetraose + 3 H2O <=> 4 D-Glucose  (cytosol)

hypotaurine degradation
1. rxn42436_c, EC 2.6.1.77
   Pyruvate + Hypotaurine <=> 2-sulfinoacetaldehyde + L-Alanine  (cytosol)
2. rxn44232_c
   2-sulfinoacetaldehyde + H2O <=> Acetaldehyde + Sulfite  (cytosol)

L-methionine biosynthesis IV (archaea)
1. rxn41427_c, EC 2.8.1.m
   3 H+ + H2S + L-Aspartate4-semialdehyde + 2 Reduced-ferredoxins <=> H2O + Homocysteine + 2 Oxidized-ferredoxins  (cytosol)

nitrate reduction I (denitrification)
1. nitrate transport in via nitrite antiport (rxn10177_c)
   Nitrite [extracellular] + Nitrate [extracellular] <=> Nitrite [cytosol] + Nitrate [cytosol]

indole-3-acetate degradation
1. Anthranilate Hydroxylase (rxn17066_c), EC 1.14.12.1
   O2 + 3 H+ + Anthranilate + NADH-P-OR-NOP <=> CO2 + NH3 + Catechol + NAD(P)+  (cytosol)

superpathway of phospholipid biosynthesis I (bacteria)
1. Acyl-Coa:Sn-Glycerol-3-Phosphate 1-O-Acyltransferase (rxn10204_c), EC 2.3.1.15
   strcoa + Glycerol-3-phosphate <=> 1-octadecanoyl-sn-glycerol 3-phosphate + CoA  (cytosol)

superpathway of ergosterol biosynthesis I
1. squalene synthase (rxn23431_c), EC 2.5.1.21
   2 Farnesyldiphosphate + NADH-P-OR-NOP <=> Supraene + 2 PPi + H+ + NAD(P)+  (cytosol)

L-proline biosynthesis II (from arginine)
1. L-Citrulline N5-carbamoyldihydrolase (rxn00465_c), EC 3.5.1.20
   H2O + 2 H+ + Citrulline <=> CO2 + NH3 + Ornithine  (cytosol)

phosphopantothenate biosynthesis III (archaebacteria)
1. rxn46480_c, EC 2.1.2.11
   H2O + 3-Methyl-2-oxobutanoate + 5,10-Methylenetetrahydromethanopterin <=> 2-Dehydropantoate + H4MPT  (cytosol)

fructoselysine and psicoselysine degradation
1. rxn11510 (rxn11510_c), EC 2.7.1.-, 2.7.1.218
   ATP + fructoselysine <=> Fructoselysine 6-phosphate + ADP + H+  (cytosol)

poly(ribitol phosphate) wall teichoic acid biosynthesis I (B. subtilis)
1. Udp-N-Acetyl-D-Mannosamine:N-Acetyl-Beta-D-Glucosaminyldiphosphoundecaprenol Beta-1,4-N-Acetylmannosaminyltransferase (rxn03852_c), EC 2.4.1.187
   Undecaprenyl diphospho N-acetyl-glucosamine + UDP-N-acetyl-D-mannosamine <=> N-Acetyl-beta-D-mannosaminyl-1,4-N-acetyl-D- glucosaminyldiphosphoundecaprenol + UDP  (cytosol)

hydrogen production I
1. bifurcating [FeFe] hydrogenase (rxn22535_c), EC 1.12.1.4
   NAD + 2 H2 + 2 Oxidized-ferredoxins <=> NADH + 3 H+ + 2 Reduced-ferredoxins  (cytosol)

iron reduction and absorption
1. RXN-9458.ce (rxn25583_c)
   2 Fe2+ [extracellular] <=> 2 Fe2+ [cytosol]

nitrite-dependent anaerobic methane oxidation
1. R09996 (rxn16842_c)
   2 NO <=> O2 + N2  (cytosol)